One subsystem of JX_bin_12_pep (JianfengLiu1/Biohydrogen_GEMs_iMeta), a genome-scale metabolic model of an organism or community that the file does not name: 66 reactions and 41 genes.
The model file names no subsystems; reactions are grouped by the subsystem or pathway that their identifiers have in BiGG, VMH, KEGG or MetaCyc, so a group may be only a fragment of its pathway.

1. 4-amino-4-deoxychorismate synthase, EC 2.6.1.85
   Chorismate + L-Glutamine → 4-amino-4-deoxychorismate + L-Glutamate  (cytosol)

2. 4-aminobenzoate synthase, EC 4.1.3.38
   4-amino-4-deoxychorismate → 4-Aminobenzoate + H+ + Pyruvate  (cytosol)
   Genes: JX_bin_12_GM000727

3. Dihydropteroate synthase, EC 2.5.1.15
   4-Aminobenzoate + 6-hydroxymethyl-dihydropterin pyrophosphate → Dihydropteroate + Diphosphate  (cytosol)
   Genes: JX_bin_12_GM001769

4. Dihydrofolate synthase, EC 6.3.2.12, 6.3.2.17
   ATP + Dihydropteroate + L-Glutamate → ADP + 7,8-Dihydrofolate + H+ + Phosphate  (cytosol)
   Genes: JX_bin_12_GM001703

5. 1-deoxy-D-xylulose 5-phosphate synthase, EC 2.2.1.7
   Glyceraldehyde 3-phosphate + H+ + Pyruvate → CO2 + 1-deoxy-D-xylulose 5-phosphate  (cytosol)
   Genes: JX_bin_12_GM001175

6. 1-deoxy-D-xylulose reductoisomerase, EC 1.1.1.267
   1-deoxy-D-xylulose 5-phosphate + H+ + NADPH → 2-C-methyl-D-erythritol 4-phosphate + NADP+  (cytosol)
   Genes: JX_bin_12_GM001696

7. 2-C-methyl-D-erythritol 4-phosphate cytidylyltransferase, EC 2.7.7.60
   2-C-methyl-D-erythritol 4-phosphate + CTP + H+ → 4-(cytidine 5'-diphospho)-2-C-methyl-D-erythritol + Diphosphate  (cytosol)

8. 4-(cytidine 5'-diphospho)-2-C-methyl-D-erythritol kinase, EC 2.7.1.148
   4-(cytidine 5'-diphospho)-2-C-methyl-D-erythritol + ATP → 2-phospho-4-(cytidine 5'-diphospho)-2-C-methyl-D-erythritol + ADP + H+  (cytosol)
   Genes: JX_bin_12_GM001158

9. 2-C-methyl-D-erythritol 2,4-cyclodiphosphate synthase, EC 4.6.1.12
   2-phospho-4-(cytidine 5'-diphospho)-2-C-methyl-D-erythritol → 2-C-methyl-D-erythritol 2,4-cyclodiphosphate + CMP  (cytosol)
   Genes: JX_bin_12_GM000413

10. 2C-methyl-D-erythritol 2,4 cyclodiphosphate dehydratase
   2-C-methyl-D-erythritol 2,4-cyclodiphosphate + NADH → 1-hydroxy-2-methyl-2-(E)-butenyl 4-diphosphate + H2O + NAD+  (cytosol)
   Genes: JX_bin_12_GM001698

11. Thiazole phosphate synthesis
   ATP + L-Cysteine + 1-deoxy-D-xylulose 5-phosphate + L-Tyrosine → 4-Hydroxy-benzyl alcohol + 4-Methyl-5-(2-phosphoethyl)-thiazole + L-Alanine + AMP + CO2 + H2O + H+ + Diphosphate  (cytosol)

12. Thiamine-phosphate diphosphorylase, EC 2.5.1.3
   2-Methyl-4-amino-5-hydroxymethylpyrimidine diphosphate + 4-Methyl-5-(2-phosphoethyl)-thiazole + H+ → Diphosphate + Thiamin monophosphate  (cytosol)
   Genes: JX_bin_12_GM000807 or JX_bin_12_GM000809

13. Thiamine-phosphate kinase, EC 2.7.4.16
   ATP + Thiamin monophosphate → ADP + Thiamine diphosphate  (cytosol)
   Genes: JX_bin_12_GM001668

14. O-Phospho-4-hydroxy-L-threonine:2-oxoglutarate aminotransferase, EC 2.6.1.52
   L-Glutamate + 2-Oxo-3-hydroxy-4-phosphobutanoate ⇌ 2-Oxoglutarate + O-Phospho-4-hydroxy-L-threonine  (cytosol)
   Genes: JX_bin_12_GM001330

15. 4-Hydroxy-L-threonine synthase, EC 4.2.3.1
   H2O + O-Phospho-4-hydroxy-L-threonine → 4-Hydroxy-L-threonine + Phosphate  (cytosol)
   Genes: JX_bin_12_GM000956

16. 4-Hydroxy-L-threonine kinase, EC 2.7.1
   4-Hydroxy-L-threonine + ATP → ADP + H+ + O-Phospho-4-hydroxy-L-threonine  (cytosol)

17. Adenosyl cobinamide kinase, EC 2.7.1.156
   Adenosyl cobinamide + ATP → Adenosyl cobinamide phosphate + ADP + H+  (cytosol)
   Genes: JX_bin_12_GM000587

18. 4-amino-2-methyl-5-phosphomethylpyrimidine synthetase
   5-amino-1-(5-phospho-D-ribosyl)imidazole + H2O + NAD+ → 4-Amino-2-methyl-5-phosphomethylpyrimidine + 2 Formate + 3 H+ + NADH  (cytosol)
   Genes: JX_bin_12_GM000388

19. Phosphomethylpyrimidine kinase, EC 2.7.4.7
   4-Amino-2-methyl-5-phosphomethylpyrimidine + ATP → 2-Methyl-4-amino-5-hydroxymethylpyrimidine diphosphate + ADP  (cytosol)
   Genes: JX_bin_12_GM000809

20. 3,4-Dihydroxy-2-butanone-4-phosphate synthase, EC 4.1.99.12
   D-Ribulose 5-phosphate → 3,4-dihydroxy-2-butanone 4-phosphate + Formate  (cytosol)
   Genes: JX_bin_12_GM000561

21. Riboflavin synthase, EC 2.5.1.78, 2.5.1.9
   4-(1-D-Ribitylamino)-5-aminouracil + 3,4-dihydroxy-2-butanone 4-phosphate → 6,7-Dimethyl-8-(1-D-ribityl)lumazine + 2 H2O + Phosphate  (cytosol)
   Genes: JX_bin_12_GM000560 or JX_bin_12_GM000562

22. Riboflavin synthase, EC 2.5.1.9
   2 6,7-Dimethyl-8-(1-D-ribityl)lumazine → 4-(1-D-Ribitylamino)-5-aminouracil + Riboflavin C17H20N4O6  (cytosol)
   Genes: JX_bin_12_GM000560 or JX_bin_12_GM000562 or (JX_bin_12_GM000560 and JX_bin_12_GM000562)

23. Riboflavin kinase, EC 2.7.1.26
   ATP + Riboflavin C17H20N4O6 → ADP + FMN C17H19N4O9P + H+  (cytosol)
   Genes: JX_bin_12_GM000608

24. FMN adenylyltransferase, EC 2.7.7.2
   ATP + FMN C17H19N4O9P + H+ → FAD + Diphosphate  (cytosol)
   Genes: JX_bin_12_GM000608

25. Dephospho-CoA kinase, EC 2.7.1.24
   ATP + Dephospho-CoA → ADP + CoA + H+  (cytosol)
   Genes: JX_bin_12_GM000149

26. Erythrose 4-phosphate dehydrogenase, EC 1.2.1.72
   D-Erythrose 4-phosphate + H2O + NAD+ ⇌ 4-Phospho-D-erythronate + 2 H+ + NADH  (cytosol)

27. Erythronate 4-phosphate (4per) dehydrogenase, EC 1.1.1.290
   4-Phospho-D-erythronate + NAD+ ⇌ H+ + NADH + 2-Oxo-3-hydroxy-4-phosphobutanoate  (cytosol)
   Genes: JX_bin_12_GM000364

28. GDP diphosphokinase, EC 2.7.6.5
   ATP + GDP → AMP + H+ + Guanosine 3',5'-bis(diphosphate)  (cytosol)
   Genes: JX_bin_12_GM001304

29. Guanosine-3',5'-bis(diphosphate) 3'-diphosphatase, EC 3.1.7.2
   H2O + Guanosine 3',5'-bis(diphosphate) → GDP + Diphosphate  (cytosol)
   Genes: JX_bin_12_GM001304

30. Glutathione oxidoreductase, EC 1.8.1.7
   Oxidized glutathione + H+ + NADPH ⇌ 2 Reduced glutathione + NADP+  (cytosol)

31. GTP cyclohydrolase I, EC 3.5.4.16
   GTP + H2O → 2-Amino-4-hydroxy-6-(erythro-1,2,3-trihydroxypropyl)dihydropteridine triphosphate + Formate + H+  (cytosol)
   Genes: JX_bin_12_GM001767

32. Dihydroneopterin triphosphate pyrophosphatase, EC 3.6.1.67
   2-Amino-4-hydroxy-6-(erythro-1,2,3-trihydroxypropyl)dihydropteridine triphosphate + H2O → Dihydroneopterin monophosphate + H+ + Diphosphate  (cytosol)
   Genes: JX_bin_12_GM000891

33. Dihydroneopterin monophosphate dephosphorylase, EC 3.6.1.-
   Dihydroneopterin monophosphate + H2O → Dihydroneopterin + Phosphate  (cytosol)
   Genes: JX_bin_12_GM000891

34. Dihydroneopterin aldolase reversible, EC 4.1.2.25
   Dihydroneopterin ⇌ 6-hydroxymethyl dihydropterin + Glycolaldehyde  (cytosol)
   Genes: JX_bin_12_GM001770

35. 6-hydroxymethyl-dihydropterin pyrophosphokinase, EC 2.7.6.3
   6-hydroxymethyl dihydropterin + ATP → 6-hydroxymethyl-dihydropterin pyrophosphate + AMP + H+  (cytosol)
   Genes: JX_bin_12_GM001771

36. GTP cyclohydrolase II (25drapp), EC 3.5.4.25
   GTP + 3 H2O → 2,5-Diamino-6-(ribosylamino)-4-(3H)-pyrimidinone 5'-phosphate + Formate + 2 H+ + Diphosphate  (cytosol)
   Genes: JX_bin_12_GM000561

37. Diaminohydroxyphosphoribosylaminopryrimidine deaminase (25drapp), EC 3.5.4.26
   2,5-Diamino-6-(ribosylamino)-4-(3H)-pyrimidinone 5'-phosphate + H2O + H+ → 5-Amino-6-(5'-phosphoribosylamino)uracil + Ammonium  (cytosol)
   Genes: JX_bin_12_GM000559

38. 5-amino-6-(5-phosphoribosylamino)uracil reductase, EC 1.1.1.193
   5-Amino-6-(5'-phosphoribosylamino)uracil + H+ + NADPH → 5-Amino-6-(5'-phosphoribitylamino)uracil + NADP+  (cytosol)
   Genes: JX_bin_12_GM000559

39. Pyrimidine phosphatase, EC 3.1.3.-, 3.1.3.104
   5-Amino-6-(5'-phosphoribitylamino)uracil + H2O → 4-(1-D-Ribitylamino)-5-aminouracil + Phosphate  (cytosol)

40. GTP diphosphokinase, EC 2.7.6.5
   ATP + GTP → AMP + Guanosine 3'-diphosphate 5'-triphosphate + H+  (cytosol)
   Genes: JX_bin_12_GM001304

41. Guanosine 3'-diphosphate 5'-triphosphate 3'-diphosphatase, EC 3.1.7.2
   Guanosine 3'-diphosphate 5'-triphosphate + H2O → GTP + Diphosphate  (cytosol)

42. Hydroxyethylthiazole kinase, EC 2.7.1.50
   4-Methyl-5-(2-hydroxyethyl)-thiazole + ATP → 4-Methyl-5-(2-phosphoethyl)-thiazole + ADP + H+  (cytosol)

43. Hydroxymethylpyrimidine kinase (ATP), EC 2.7.1.49
   4-Amino-5-hydroxymethyl-2-methylpyrimidine + ATP → 4-Amino-2-methyl-5-phosphomethylpyrimidine + ADP + H+  (cytosol)
   Genes: JX_bin_12_GM000809

44. Isopentenyl-diphosphate D-isomerase, EC 5.3.3.2
   Isopentenyl diphosphate ⇌ Dimethylallyl diphosphate  (cytosol)
   Genes: JX_bin_12_GM000165

45. Dimethylallyltranstransferase, EC 2.5.1.1
   Dimethylallyl diphosphate + Isopentenyl diphosphate → Geranyl diphosphate + Diphosphate  (cytosol)
   Genes: JX_bin_12_GM001177

46. Geranyltranstransferase, EC 2.5.1.10
   Geranyl diphosphate + Isopentenyl diphosphate → Farnesyl diphosphate + Diphosphate  (cytosol)
   Genes: JX_bin_12_GM001177

47. Octaprenyl pyrophosphate synthase, EC 2.5.1.90
   Farnesyl diphosphate + 5 Isopentenyl diphosphate → All-trans-Octaprenyl diphosphate + 5 Diphosphate  (cytosol)

48. 1,4-dihydroxy-2-naphthoate octaprenyltransferase, EC 2.5.1.74
   1,4-Dihydroxy-2-naphthoate + H+ + All-trans-Octaprenyl diphosphate → 2-Demethylmenaquinol 8 + CO2 + Diphosphate  (cytosol)

49. Undecaprenyl diphosphate synthase, EC 2.5.1.31
   Farnesyl diphosphate + 8 Isopentenyl diphosphate + H+ → 8 Diphosphate + Undecaprenyl diphosphate  (cytosol)

50. 3-methyl-2-oxobutanoate hydroxymethyltransferase, EC 2.1.2.11
   3-Methyl-2-oxobutanoate + H2O + 5,10-Methylenetetrahydrofolate → 2-Dehydropantoate + 5,6,7,8-Tetrahydrofolate  (cytosol)
   Genes: JX_bin_12_GM001191

51. 2-dehydropantoate 2-reductase, EC 1.1.1.169
   2-Dehydropantoate + H+ + NADPH → NADP+ + (R)-Pantoate  (cytosol)
   Genes: JX_bin_12_GM000270 or JX_bin_12_GM001192

52. Pantothenate synthase, EC 6.3.2.1
   Beta-Alanine + ATP + (R)-Pantoate → AMP + H+ + (R)-Pantothenate + Diphosphate  (cytosol)
   Genes: JX_bin_12_GM001190

53. Pantothenate kinase, EC 2.7.1.33
   ATP + (R)-Pantothenate → D-4'-Phosphopantothenate + ADP + H+  (cytosol)
   Genes: JX_bin_12_GM001640

54. Phosphopantothenate-cysteine ligase, EC 6.3.2.5
   D-4'-Phosphopantothenate + CTP + L-Cysteine → N-((R)-4-Phosphopantothenoyl)-L-cysteine + CMP + H+ + Diphosphate  (cytosol)

55. Phosphopantothenoylcysteine decarboxylase, EC 4.1.1.36
   N-((R)-4-Phosphopantothenoyl)-L-cysteine + H+ → CO2 + Pantetheine 4'-phosphate  (cytosol)

56. NAD synthase (nh3), EC 6.3.1.5, 6.3.5.1
   ATP + Deamino-NAD+ + Ammonium → AMP + H+ + NAD+ + Diphosphate  (cytosol)
   Genes: JX_bin_12_GM001721

57. Nicotinamide-nucleotide adenylyltransferase, EC 2.7.7.1, 2.7.7.18
   ATP + H+ + NMN → NAD+ + Diphosphate  (cytosol)
   Genes: JX_bin_12_GM001522

58. Nicotinamide-nucleotide amidase, EC 3.5.1.42
   H2O + NMN → Ammonium + Nicotinate D-ribonucleotide  (cytosol)
   Genes: JX_bin_12_GM000997

59. Naphthoate synthase, EC 4.1.3.36
   O-Succinylbenzoyl-CoA → CoA + 1,4-Dihydroxy-2-naphthoate  (cytosol)
   Genes: JX_bin_12_GM001467

60. PDBL_3
   Dihydroxyacetone phosphate + L-Glutamine + D-Ribulose 5-phosphate → L-Glutamate + 3 H2O + H+ + Phosphate + Pyridoxal 5'-phosphate  (cytosol)

61. Quinolinate synthase, EC 2.5.1.72
   Dihydroxyacetone phosphate + Iminoaspartate → 2 H2O + Phosphate + Quinolinate  (cytosol)
   Genes: JX_bin_12_GM001249

62. Nicotinate-nucleotide diphosphorylase (carboxylating), EC 2.4.2.19
   2 H+ + 5-Phospho-alpha-D-ribose 1-diphosphate + Quinolinate → CO2 + Nicotinate D-ribonucleotide + Diphosphate  (cytosol)
   Genes: JX_bin_12_GM001250

63. L threonine phosphate decarboxylase, EC 4.1.1.81
   H+ + L-Threonine O-3-phosphate → D-1-Aminopropan-2-ol O-phosphate + CO2  (cytosol)
   Genes: JX_bin_12_GM000588

64. Aspartate 1-decarboxylase, EC 4.1.1.11, 4.1.1.15
   L-Aspartate + H+ → Beta-Alanine + CO2  (cytosol)

65. Chorismate pyruvate lyase, EC 4.1.3.40
   Chorismate → 4-Hydroxybenzoate + Pyruvate  (cytosol)

66. Pyridoxine 5'-phosphate oxidase (anaerboic
   NAD+ + Pyridoxine 5'-phosphate → H+ + NADH + Pyridoxal 5'-phosphate  (cytosol)

Genes: JX_bin_12_GM000956, JX_bin_12_GM000727, JX_bin_12_GM000587, JX_bin_12_GM000388, JX_bin_12_GM000559, JX_bin_12_GM001158, JX_bin_12_GM000561, JX_bin_12_GM001703, JX_bin_12_GM001770, JX_bin_12_GM001769, JX_bin_12_GM001177, JX_bin_12_GM000891, JX_bin_12_GM000149, JX_bin_12_GM000270, JX_bin_12_GM001192, JX_bin_12_GM001696, JX_bin_12_GM001175, JX_bin_12_GM000608, JX_bin_12_GM001304, JX_bin_12_GM001767, JX_bin_12_GM000809, JX_bin_12_GM001771, JX_bin_12_GM000165, JX_bin_12_GM001698, JX_bin_12_GM000413, JX_bin_12_GM001191, JX_bin_12_GM001721, JX_bin_12_GM001522, JX_bin_12_GM000997, JX_bin_12_GM001250, JX_bin_12_GM001467, JX_bin_12_GM001330, JX_bin_12_GM001190, JX_bin_12_GM000364, JX_bin_12_GM001640, JX_bin_12_GM001249, JX_bin_12_GM000560, JX_bin_12_GM000562, JX_bin_12_GM000588, JX_bin_12_GM001668, JX_bin_12_GM000807

Subsystem: Cofactor and Prosthetic Group Biosynthesis